De Novo Triacylglycerol Biosynthesis TG(8:0/a-15:0/a-21:0) (SMP0037416, PW038319)

Organism: Homo sapiens
Category: Metabolic

Steps:
1. NADH + Dihydroxyacetone phosphate + Hydrogen Ion => NAD + Glycerol 3-phosphate; catalysed by Glycerol-3-phosphate dehydrogenase [NAD(+)], cytoplasmic (GPD1)
2. Octanoyl-CoA + Glycerol 3-phosphate => Coenzyme A + LPA(8:0/0:0); catalysed by Glycerol-3-phosphate acyltransferase 1, mitochondrial (GPAM)
3. LPA(8:0/0:0) + Anteisopentadecanoyl-CoA => Coenzyme A + PA(8:0/a-15:0); catalysed by 1-acyl-sn-glycerol-3-phosphate acyltransferase alpha (AGPAT1)
4. Water + PA(8:0/a-15:0) => DG(8:0/a-15:0/0:0) + Phosphate; catalysed by Phosphatidate phosphatase LPIN1 (LPIN1)
5. Anteisoheneicosanoyl-CoA + DG(8:0/a-15:0/0:0) => Coenzyme A + TG(8:0/a-15:0/a-21:0); catalysed by Diacylglycerol O-acyltransferase 1 (DGAT1)

Linked pathways:
Glycolysis via Dihydroxyacetone phosphate

Proteins:
Glycerol-3-phosphate acyltransferase 1, mitochondrial (GPAM, Q9HCL2); Glycerol-3-phosphate dehydrogenase [NAD(+)], cytoplasmic (GPD1, P21695); 1-acyl-sn-glycerol-3-phosphate acyltransferase alpha (AGPAT1, Q99943); Diacylglycerol O-acyltransferase 1 (DGAT1, O75907); Phosphatidate phosphatase LPIN1 (LPIN1, Q14693)

Metabolites:
Anteisoheneicosanoyl-CoA; Anteisopentadecanoyl-CoA; Coenzyme A; DG(8:0/a-15:0/0:0); Dihydroxyacetone phosphate; Glycerol 3-phosphate; Hydrogen Ion; LPA(8:0/0:0); NAD; NADH; Octanoyl-CoA; PA(8:0/a-15:0); Phosphate; TG(8:0/a-15:0/a-21:0); Water

Summary:
A triglyceride (TG, triacylglycerol, TAG, or triacylglyceride) is an ester derived from glycerol and three fatty acids. Triglycerides are the main constituents of body fat in humans and other animals, as well as vegetable fat. They are also present in the blood to enable the bidirectional transference of adipose fat and blood glucose from the liver, and are a major component of human skin oils. (Wikipedia) De novo biosynthesis of triglycerides is also known as the phosphatidic acid pathway, and it is mainly associated with the liver and adipose tissue. All membrane-localized enzymes are coloured dark green in the image. First, dihydroxyacetone phosphate (or glycerone phosphate) from glycolysis is used by the cytosolic enzyme glycerol-3-phosphate dehydrogenase [NAD(+)] to synthesize sn-glycerol 3-phosphate. Second, the mitochondrial outer membrane enzyme glycerol-3-phosphate acyltransferase esterifies an acyl-group to the sn-1 position of sn-glycerol 3-phosphate to form 1-acyl-sn-glycerol 3-phosphate (lysophosphatidic acid or LPA). The next three steps are localized to the endoplasmic reticulum membrane. The enzyme 1-acyl-sn-glycerol-3-phosphate acyltransferase converts LPA into phosphatidic acid (1,2-diacyl-sn-glycerol 3-phosphate) by esterifying an acyl-group to the sn-2 position of the glycerol backbone. Next, magnesium-dependent phosphatidate phosphatase catalyzes the conversion of phosphatidic acid into diacylglycerol. Last, the enzyme diacylglycerol O-acyltransferase synthesizes triacylglycerol from diacylglycerol and a fatty acyl-CoA.

References:
PMID 18238778, PMID 21873652, PMID 16214399, PMID 8944226, PMID 24549054, PMID 7772607, PMID 14702039, PMID 17974005